filtered-Reactions.tbl (DriesClose/Validation-PaRMMoSaHN): methylglyoxal degradation III
Organism: an organism or community that the file does not name
22 reactions and 6 genes.

1. Glycerol:NAD+ oxidoreductase (rxn00763_c0), EC 1.1.1.1
   NAD + Glycerol <-> H+ + NADH + D-Glyceraldehyde  (cytosol)
   Genes: KDHFCO_01455 or KDHFCO_01865 or KDHFCO_06540 or KDHFCO_10675 or KDHFCO_12640

2. Glycerol:NADP+ oxidoreductase (rxn00765_c0), EC 1.1.1.21, 1.1.1.139
   NADP + Glycerol <-> H+ + NADPH + D-Glyceraldehyde  (cytosol)
   Genes: KDHFCO_01455 or KDHFCO_01865 or KDHFCO_06540 or KDHFCO_10675 or KDHFCO_12640

3. Xylitol:NADP+ oxidoreductase (rxn01043_c0), EC 1.1.1.21, 1.1.1.139
   NADP + Xylitol <-> H+ + NADPH + Xylose  (cytosol)
   Genes: KDHFCO_01455 or KDHFCO_01865 or KDHFCO_06540 or KDHFCO_10675

4. L-Arabitol:NAD+ 1-oxidoreductase (rxn01290_c0), EC 1.1.1.21, 1.1.1.139
   NAD + L-Lyxitol <-> H+ + NADH + L-Arabinose  (cytosol)
   Genes: KDHFCO_01455 or KDHFCO_01865 or KDHFCO_06540 or KDHFCO_10675

5. L-Arabitol:NADP+ 1-oxidoreductase (rxn01291_c0), EC 1.1.1.21, 1.1.1.139
   NADP + L-Lyxitol <-> H+ + NADPH + L-Arabinose  (cytosol)
   Genes: KDHFCO_01455 or KDHFCO_01865 or KDHFCO_06540 or KDHFCO_10675

6. D-Glucitol:NADP+ 1-oxidoreductase (rxn01310_c0), EC 1.1.1.21, 1.1.1.139
   NADP + Sorbitol <-> H+ + D-Glucose + NADPH  (cytosol)
   Genes: KDHFCO_01455 or KDHFCO_01865 or KDHFCO_06540 or KDHFCO_10675

7. Lactaldehyde:NAD+ 1-oxidoreductase (rxn01835_c0), EC 1.1.1.21, 1.1.1.139
   NAD + Lactaldehyde <-> H+ + NADH + 2-Oxopropanal  (cytosol)
   Genes: KDHFCO_01455 or KDHFCO_01865 or KDHFCO_06540 or KDHFCO_10675

8. (R)-Lactaldehyde:NAD+ oxidoreductase (rxn01831_c0), EC 1.1.1.21, 1.1.1.139
   NAD + D-Lactaldehyde <-> H+ + NADH + 2-Oxopropanal  (cytosol)
   Genes: KDHFCO_01455 or KDHFCO_01865 or KDHFCO_06540 or KDHFCO_10675

9. Alditol:NAD+ 1-oxidoreductase (rxn06252_c0), EC 1.1.1.21, 1.1.1.139
   NAD + Alditol <-> H+ + NADH + Aldose  (cytosol)
   Genes: KDHFCO_01455 or KDHFCO_01865 or KDHFCO_06540 or KDHFCO_10675

10. Alditol:NADP+ 1-oxidoreductase (rxn06253_c0), EC 1.1.1.21, 1.1.1.139
   NADP + Alditol <-> H+ + NADPH + Aldose  (cytosol)
   Genes: KDHFCO_01455 or KDHFCO_01865 or KDHFCO_06540 or KDHFCO_10675

11. galactitol:NAD+ 1-oxidoreductase (rxn11551_c0), EC 1.1.1.21, 1.1.1.139
   H+ + NADH + Galactose <-> NAD + Dulcose  (cytosol)
   Genes: KDHFCO_01455 or KDHFCO_01865 or KDHFCO_06540 or KDHFCO_10675

12. galactitol:NADP+ 1-oxidoreductase (rxn11552_c0), EC 1.1.1.21, 1.1.1.139
   H+ + NADPH + Galactose <-> NADP + Dulcose  (cytosol)
   Genes: KDHFCO_01455 or KDHFCO_01865 or KDHFCO_06540 or KDHFCO_10675

13. galactitol:NAD+ 1-oxidoreductase (rxn15122_c0), EC 1.1.1.21, 1.1.1.139
   H+ + NADH + beta D-Galactose <-> NAD + Dulcose  (cytosol)
   Genes: KDHFCO_01455 or KDHFCO_01865 or KDHFCO_06540 or KDHFCO_10675

14. galactitol:NADP+ 1-oxidoreductase (rxn15126_c0), EC 1.1.1.21, 1.1.1.139
   H+ + NADPH + beta D-Galactose <-> NADP + Dulcose  (cytosol)
   Genes: KDHFCO_01455 or KDHFCO_01865 or KDHFCO_06540 or KDHFCO_10675

15. xylitol:NADP+ oxidoreductase (rxn15189_c0), EC 1.1.1.21, 1.1.1.139
   NADP + Xylitol <-> H+ + NADPH + alpha-D-Xylose  (cytosol)
   Genes: KDHFCO_01455 or KDHFCO_01865 or KDHFCO_06540 or KDHFCO_10675

16. xylitol:NADP+ oxidoreductase (rxn15190_c0), EC 1.1.1.21, 1.1.1.139
   NADP + Xylitol <-> H+ + NADPH + beta-D-Xylose  (cytosol)
   Genes: KDHFCO_01455 or KDHFCO_01865 or KDHFCO_06540 or KDHFCO_10675

17. L-Arabitol:NAD+ 1-oxidoreductase (rxn15238_c0), EC 1.1.1.21, 1.1.1.139
   NAD + L-Lyxitol <-> H+ + NADH + beta-L-Arabinose  (cytosol)
   Genes: KDHFCO_01455 or KDHFCO_01865 or KDHFCO_06540 or KDHFCO_10675

18. L-Arabitol:NADP+ 1-oxidoreductase (rxn15240_c0), EC 1.1.1.21, 1.1.1.139
   NADP + L-Lyxitol <-> H+ + NADPH + beta-L-Arabinose  (cytosol)
   Genes: KDHFCO_01455 or KDHFCO_01865 or KDHFCO_06540 or KDHFCO_10675

19. L-Arabitol:NAD+ 1-oxidoreductase (rxn15239_c0), EC 1.1.1.21, 1.1.1.139
   NAD + L-Lyxitol <-> H+ + NADH + alpha-L-Arabinose  (cytosol)
   Genes: KDHFCO_01455 or KDHFCO_01865 or KDHFCO_06540 or KDHFCO_10675

20. L-Arabitol:NADP+ 1-oxidoreductase (rxn15241_c0), EC 1.1.1.21, 1.1.1.139
   NADP + L-Lyxitol <-> H+ + NADPH + alpha-L-Arabinose  (cytosol)
   Genes: KDHFCO_01455 or KDHFCO_01865 or KDHFCO_06540 or KDHFCO_10675

21. Propane-1,2-diol:NAD+ 1-oxidoreductase (rxn15345_c0), EC 1.1.1.21, 1.1.1.139
   NADP + (2S)-propane-1,2-diol <-> H+ + NADPH + L-Lactaldehyde  (cytosol)
   Genes: KDHFCO_01455 or KDHFCO_01865 or KDHFCO_06540 or KDHFCO_10325 or KDHFCO_10675

22. Propane-1,2-diol:NAD+ 1-oxidoreductase (rxn15346_c0), EC 1.1.1.21, 1.1.1.139
   NADP + (R)-1,2-Propanediol <-> H+ + NADPH + D-Lactaldehyde  (cytosol)
   Genes: KDHFCO_01455 or KDHFCO_01865 or KDHFCO_06540 or KDHFCO_10675